Bacillota_E_sp_3 (MetabioinfomicsLab/Sanguineti_2025_code): map00010
Organism: an organism or community that the file does not name
38 reactions and 7 genes.

- H2O + NADP + 2,5-Dioxopentanoate <-> 2 H+ + NADPH + 2-Oxoglutarate in the cytosol. 2,5-dioxopentanoate:NADP+ 5-oxidoreductase (EC 1.2.1.3, 1.1.1.70), encoded by mca_mca_bin_173119_contig_106599_1041_2027. KEGG R00264; MetaNetX MNXR106443.
- H2O + NAD + Acetaldehyde -> 2 H+ + NADH + Acetate in the cytosol. Acetaldehyde:NAD+ oxidoreductase (EC 1.2.1.3, 1.1.1.70), encoded by mca_mca_bin_173119_contig_106599_1041_2027. KEGG R00710; MetaNetX MNXR95749.
- ATP + CoA + Acetate <-> ADP + Phosphate + Acetyl-CoA in the cytosol. Acetate:CoA ligase (ADP-forming) (EC 6.2.1.13), encoded by mca_mca_bin_173119_contig_129714_2365_728. KEGG R00229; MetaNetX MNXR106436.
- H+ + CO2 + Acetyl-CoA + 2 Reducedferredoxin <-> Pyruvate + CoA + 2 Oxidizedferredoxin in the cytosol. pyruvate ferredoxin oxidoreductase (EC 1.2.7.1, 1.2.7.2), encoded by mca_mca_bin_173119_contig_39349_419_1300 and mca_mca_bin_173119_contig_57835_931_1710.
- 2 H+ + Pyruvate + CoA + FMN -> CO2 + Acetyl-CoA + FMNH2 in the cytosol. PDH2 (EC 1.2.7.1, 1.2.7.2), encoded by mca_mca_bin_173119_contig_39349_419_1300 and mca_mca_bin_173119_contig_57835_931_1710.
- CoA + 2-Oxobutyrate + 2 Oxidizedferredoxin -> H+ + CO2 + Propionyl-CoA + 2 Reducedferredoxin in the cytosol. 2-oxobutanoate:ferredoxin 2-oxidoreductase (CoA-propionylating) (EC 1.2.7.7), encoded by (mca_mca_bin_173119_contig_35183_1102_59 or mca_mca_bin_173119_contig_57835_931_1710) and mca_mca_bin_173119_contig_39349_419_1300.
- ATP + CoA + Propionate <-> ADP + Phosphate + Propionyl-CoA in the cytosol. Propanoate:CoA ligase (ADP-forming) (EC 6.2.1.13), encoded by mca_mca_bin_173119_contig_129714_2365_728. KEGG R00920; MetaNetX MNXR106752.
- H2O + cellobiose 6-phoshate -> D-Glucose + D-glucose-6-phosphate in the cytosol. 6-phospho-beta-D-glucosyl-(1->4)-D-glucose 6-phosphoglucohydrolase (EC 3.2.1.86), encoded by mca_mca_bin_173119_contig_68636_3409_4707. KEGG R00839, R06112; MetaNetX MNXR96758.
- 2 H+ + NADH + beta-Alanine <-> H2O + NAD + 3-Aminopropanal in the cytosol. 3-aminopropanal:NAD+ oxidoreductase (EC 1.2.1.3, 1.1.1.70), encoded by mca_mca_bin_173119_contig_106599_1041_2027. KEGG R00904; MetaNetX MNXR95748.
- ATP + 3-Phosphoglycerate <-> ADP + 1,3-Bisphospho-D-glycerate in the cytosol. ATP:3-phospho-D-glycerate 1-phosphotransferase (EC 2.7.2.3), encoded by mca_mca_bin_173119_contig_106599_2200_3345. KEGG R01512; MetaNetX MNXR102538.
- Phosphate + NAD + Glyceraldehyde3-phosphate <-> H+ + NADH + 1,3-Bisphospho-D-glycerate in the cytosol. D-Glyceraldehyde-3-phosphate:NAD+ oxidoreductase(phosphorylating) (EC 1.2.1.12), encoded by mca_mca_bin_173119_contig_106599_1041_2027. KEGG R01061; MetaNetX MNXR100040.
- H+ + NADPH + 1,3-Bisphospho-D-glycerate -> Phosphate + NADP + Glyceraldehyde3-phosphate in the cytosol. D-Glyceraldehyde-3-phosphate:NADP+ oxidoreductase(phosphorylating) (EC 1.2.1.13), encoded by mca_mca_bin_173119_contig_106599_1041_2027. KEGG R01063; MetaNetX MNXR100041.
- H2O + NAD + D-Glyceraldehyde -> 2 H+ + NADH + Glycerate in the cytosol. D-Glyceraldehyde:NAD+ oxidoreductase (EC 1.2.1.3, 1.1.1.70), encoded by mca_mca_bin_173119_contig_106599_1041_2027. KEGG R01752; MetaNetX MNXR100310.
- H2O + NADP + 4-Aminobutanal -> 2 H+ + NADPH + GABA in the cytosol. 4-Aminobutyraldehyde:NAD+ oxidoreductase (EC 1.2.1.3, 1.1.1.70), encoded by mca_mca_bin_173119_contig_106599_1041_2027. KEGG R01986; MetaNetX MNXR94991.
- H2O + NAD + 4-Aminobutanal -> 2 H+ + NADH + GABA in the cytosol. 4-aminobutanal:NAD+ 1-oxidoreductase (EC 1.2.1.3, 1.1.1.70), encoded by mca_mca_bin_173119_contig_106599_1041_2027. KEGG R02549; MetaNetX MNXR95191.
- H2O + NAD + Indoleacetaldehyde <-> 2 H+ + NADH + Indoleacetate in the cytosol. Indole-3-acetaldehyde:NAD+ oxidoreductase (EC 1.2.1.3, 1.1.1.70), encoded by mca_mca_bin_173119_contig_106599_1041_2027. KEGG R02678; MetaNetX MNXR95744.
- H2O + NAD + 2-Propyn-1-al <-> 2 H+ + NADH + Propynoate in the cytosol. 2-Propyn-1-al:NAD+ oxidoreductase (EC 1.2.1.3, 1.1.1.70), encoded by mca_mca_bin_173119_contig_106599_1041_2027. KEGG R02940; MetaNetX MNXR107839.
- 2 H2O + NAD + Glucurone -> 3 H+ + NADH + D-Glucarate in the cytosol. D-Glucuronolactone:NAD+ oxidoreductase (EC 1.2.1.3, 1.1.1.70), encoded by mca_mca_bin_173119_contig_106599_1041_2027. KEGG R02957; MetaNetX MNXR95753.
- H2O + NAD + 4-Trimethylammoniobutanal <-> 2 H+ + NADH + gamma-butyrobetaine in the cytosol. 4-Trimethylammoniobutanal:NAD+ 1-oxidoreductase (EC 1.2.1.3, 1.1.1.70), encoded by mca_mca_bin_173119_contig_106599_1041_2027. KEGG R03283; MetaNetX MNXR108074.
- H2O + NAD + Protocatechuatealdehyde <-> 2 H+ + NADH + Homoprotocatechuate in the cytosol. 3,4-Dihydroxyphenylacetaldehyde:NAD+ oxidoreductase (EC 1.2.1.3, 1.1.1.70), encoded by mca_mca_bin_173119_contig_106599_1041_2027. KEGG R03300; MetaNetX MNXR94831.
- H2O + NAD + 3-Oxo-2-methylpropanoate <-> 2 H+ + NADH + Methylmalonate in the cytosol. (S)-Methylmalonate semialdehyde:NAD+ oxidoreductase (EC 1.2.1.3, 1.1.1.70), encoded by mca_mca_bin_173119_contig_106599_1041_2027.
- H2O + NAD + Imidazole acetaldehyde <-> 2 H+ + NADH + 4-Imidazoleacetate in the cytosol. Imidazole acetaldehyde:NAD+ oxidoreductase (EC 1.2.1.3, 1.1.1.70), encoded by mca_mca_bin_173119_contig_106599_1041_2027. KEGG R04065; MetaNetX MNXR95745.
- H2O + NAD + 3alpha,7alpha-Dihydroxy-5beta-cholestan-26-al <-> 2 H+ + NADH + 3alpha,7alpha-Dihydroxy-5beta-cholestanate in the cytosol. 3alpha,7alpha-Dihydroxy-5beta-cholestan-26-al:NAD+ oxidoreductase (EC 1.2.1.3, 1.1.1.70), encoded by mca_mca_bin_173119_contig_106599_1041_2027. KEGG R04506; MetaNetX MNXR108934.
- H2O + NAD + 3,4-Dihydroxymandelaldehyde <-> 2 H+ + NADH + Dihydroxymandelic acid in the cytosol. 3,4-Dihydroxymandelaldehyde:NAD+ oxidoreductase (EC 1.2.1.3, 1.1.1.70), encoded by mca_mca_bin_173119_contig_106599_1041_2027. KEGG R04882; MetaNetX MNXR109188.
- H2O + NAD + 3-Methoxy-4-hydroxyphenylglycolaldehyde <-> 2 H+ + NADH + Vanillylmandelic acid in the cytosol. 3-Methoxy-4-hydroxyphenylglycolaldehyde:NAD+ oxidoreductase (EC 1.2.1.3, 1.1.1.70), encoded by mca_mca_bin_173119_contig_106599_1041_2027. KEGG R04891; MetaNetX MNXR109196.
- H2O + NAD + 5-Hydroxyindoleacetaldehyde <-> 2 H+ + NADH + 5-Hydroxyindoleacetate in the cytosol. 5-Hydroxyindoleacetaldehyde:NAD+ oxidoreductase (EC 1.2.1.3, 1.1.1.70), encoded by mca_mca_bin_173119_contig_106599_1041_2027. KEGG R04903; MetaNetX MNXR109205.
- H2O + NAD + N4-Acetylaminobutanal <-> 2 H+ + NADH + 4-Acetamidobutanoate in the cytosol. N4-Acetylaminobutanal:NAD+ oxidoreductase (EC 1.2.1.3, 1.1.1.70), encoded by mca_mca_bin_173119_contig_106599_1041_2027. KEGG R05050; MetaNetX MNXR101805.
- H2O + Arbutin-6P -> Quinol + beta-D-Glucose 6-phosphate in the cytosol. Arbutin 6-phosphate glucohydrolase (EC 3.2.1.86), encoded by mca_mca_bin_173119_contig_68636_3409_4707. KEGG R05133; MetaNetX MNXR109344.
- H2O + Salicin-6P -> beta-D-Glucose 6-phosphate + Saligenin in the cytosol. Salicin 6-phosphate glucohydrolase (EC 3.2.1.86), encoded by mca_mca_bin_173119_contig_68636_3409_4707. KEGG R05134; MetaNetX MNXR109345.
- H2O + NAD + 2-Chloroethanal <-> 2 H+ + NADH + Chloroacetic acid in the cytosol. Chloroacetaldehyde:NAD+ oxidoreductase (EC 1.2.1.3, 1.1.1.70), encoded by mca_mca_bin_173119_contig_106599_1041_2027. KEGG R05286; MetaNetX MNXR109457.
- H2O + NAD + Perillaldehyde <-> 2 H+ + NADH + Perillic acid in the cytosol. Aldehyde:NAD+ oxidoreductase (EC 1.2.1.3, 1.1.1.70), encoded by mca_mca_bin_173119_contig_106599_1041_2027. KEGG R06366; MetaNetX MNXR110183.
- H2O + Arbutin-6P -> D-glucose-6-phosphate + Quinol in the cytosol. Arbutin 6-phosphate glucohydrolase (EC 3.2.1.86), encoded by mca_mca_bin_173119_contig_68636_3409_4707.
- H2O + NAD + octanal <-> 2 H+ + NADH + octanoate in the cytosol. 1-octanal dehydrogenase (NAD+) (EC 1.2.1.3, 1.1.1.70), encoded by mca_mca_bin_173119_contig_106599_1041_2027. MetaNetX MNXR95760.
- H2O + NAD + 1-Octanal <-> 2 H+ + NADH + octanoate in the cytosol. fatty aldehyde dehydrogenase (EC 1.2.1.3, 1.1.1.70), encoded by mca_mca_bin_173119_contig_106599_1041_2027.
- H2O + cellobiose 6-phoshate -> beta-D-Glucose + beta-D-Glucose 6-phosphate in the cytosol. 6-phospho-beta-D-glucosyl-(1->4)-D-glucose 6-phosphoglucohydrolase (EC 3.2.1.86), encoded by mca_mca_bin_173119_contig_68636_3409_4707.
- H2O + NADP + Acetaldehyde -> 2 H+ + NADPH + Acetate in the cytosol. aldehyde dehydrogenase, putative / antiquitin, putative (EC 1.2.1.3, 1.1.1.70), encoded by mca_mca_bin_173119_contig_106599_1041_2027.
- H2O + NAD + 3-Butyn-1-al <-> 2 H+ + NADH + 3-Butynoate in the cytosol. 3-Butyn-1-al:NAD+ oxidoreductase (EC 1.2.1.3, 1.1.1.70), encoded by mca_mca_bin_173119_contig_106599_1041_2027.
- H2O + NAD + 2-Oxopropanal -> 2 H+ + NADH + Pyruvate in the cytosol. ALDEHYDE DEHYDROGENASE (EC 1.2.1.3, 1.1.1.70), encoded by mca_mca_bin_173119_contig_106599_1041_2027.